bin_155 (David-Lee86/min-com-choc): L-ornithine biosynthesis I
Organism: an organism or community that the file does not name
5 reactions and 6 genes.

- N-acetyl-L-ornithine + H2O => L-ornithine + acetate in the cytosol. N2-Acetyl-L-ornithine amidohydrolase, encoded by bin_155_contig196_6802_7677_-.
- N-acetyl-L-ornithine + 2-oxoglutarate <=> L-glutamate + N-acetyl-L-glutamate 5-semialdehyde in the cytosol. N2-Acetyl-L-ornithine:2-oxoglutarate aminotransferase, encoded by bin_155_contig309_161_295_-.
- L-glutamate + acetyl-CoA => H+ + N-acetyl-L-glutamate + CoA in the cytosol. acetyl-CoA:L-glutamate N-acetyltransferase, encoded by (bin_155_contig161_11715_11897_+) or (bin_155_contig161_12389_12550_+) or (bin_155_contig161_12859_13068_+) or (bin_155_contig161_11390_11554_+).
- N-acetyl-L-glutamate + ATP => N-acetylglutamyl-phosphate + ADP in the cytosol. ATP:N-acetyl-L-glutamate 5-phosphotransferase, encoded by (bin_155_contig161_11715_11897_+) or (bin_155_contig161_12389_12550_+) or (bin_155_contig161_12859_13068_+) or (bin_155_contig161_11390_11554_+).
- H+ + N-acetylglutamyl-phosphate + NADPH => N-acetyl-L-glutamate 5-semialdehyde + NADP+ + phosphate in the cytosol. N-Acetyl-L-glutamate-5-semialdehyde:NADP+ 5-oxidoreductase, encoded by (bin_155_contig161_11715_11897_+) or (bin_155_contig161_12389_12550_+) or (bin_155_contig161_12859_13068_+) or (bin_155_contig161_11390_11554_+).